Beta oxidation of unsaturated fatty acids (n-9) (peroxisomal) in Homo sapiens
Subsystem of HOP92 (SysBioChalmers/EnzymeConstrained_humanModels), a genome-scale metabolic model of Homo sapiens. It holds 38 reactions and 9 genes.

1. Acyl Coenzyme A Oxidase, EC 1.3.3.6
   hexacosenoyl-CoA + O2 -> H2O2 + trans,cis-2,17-hexacosadienoyl-CoA  (peroxisome)
   Genes: ACOX3 or ACOX1

2. Enoyl Coenzyme A Hydratase, EC 4.2.1.17
   H2O + trans,cis-2,17-hexacosadienoyl-CoA -> 3(S)-hydroxy-hexacosenoyl-CoA  (peroxisome)
   Genes: HADHA and EHHADH and ECI1 and ECI2

3. 3-Hydroxyacyl Coenzyme A Dehydrogenase, EC 1.1.1.35, 1.1.1.211
   3(S)-hydroxy-hexacosenoyl-CoA + NAD+ -> 3-oxo-hexacosenoyl-CoA + H+ + NADH  (peroxisome)
   Genes: ACAA1 and EHHADH and HSD17B4

4. Acetyl Coenzyme A C-Acyltransferase, EC 2.3.1.16
   3-oxo-hexacosenoyl-CoA + CoA -> (15Z)-tetracosenoyl-CoA + acetyl-CoA  (peroxisome)
   Genes: ACAA1 and MYO5B

5. Acyl Coenzyme A Oxidase, EC 1.3.3.6
   (15Z)-tetracosenoyl-CoA + O2 -> H2O2 + trans,cis-2,15-tetracosadienoyl-CoA  (peroxisome)
   Genes: ACOX3 or ACOX1

6. Enoyl Coenzyme A Hydratase, EC 4.2.1.17
   H2O + trans,cis-2,15-tetracosadienoyl-CoA -> 3(S)-hydroxy-cis-15-tetracosaenoyl-CoA  (peroxisome)
   Genes: HADHA and EHHADH and ECI1 and ECI2

7. 3-Hydroxyacyl Coenzyme A Dehydrogenase, EC 1.1.1.35, 1.1.1.211
   3(S)-hydroxy-cis-15-tetracosaenoyl-CoA + NAD+ -> 3-oxo-cis-15-tetracosaenoyl-CoA + H+ + NADH  (peroxisome)
   Genes: ACAA1 and EHHADH and HSD17B4

8. Acetyl Coenzyme A C-Acyltransferase, EC 2.3.1.16
   3-oxo-cis-15-tetracosaenoyl-CoA + CoA -> (13Z)-docosenoyl-CoA + acetyl-CoA  (peroxisome)
   Genes: ACAA1 and MYO5B

9. Acyl Coenzyme A Oxidase, EC 1.3.3.6
   (13Z)-docosenoyl-CoA + O2 -> H2O2 + trans,cis-2,13-docosadienoyl-CoA  (peroxisome)
   Genes: ACOX3 or ACOX1

10. Enoyl Coenzyme A Hydratase, EC 4.2.1.17
   H2O + trans,cis-2,13-docosadienoyl-CoA -> 3(S)-hydroxy-13-cis-docosenoyl-CoA  (peroxisome)
   Genes: HADHA and EHHADH and ECI1 and ECI2

11. 3-Hydroxyacyl Coenzyme A Dehydrogenase, EC 1.1.1.35, 1.1.1.211
   3(S)-hydroxy-13-cis-docosenoyl-CoA + NAD+ -> 3-oxo-13cis-docosenoyl-CoA + H+ + NADH  (peroxisome)
   Genes: ACAA1 and EHHADH and HSD17B4

12. Acetyl Coenzyme A C-Acyltransferase, EC 2.3.1.16
   3-oxo-13cis-docosenoyl-CoA + CoA -> (11Z)-eicosenoyl-CoA + acetyl-CoA  (peroxisome)
   Genes: ACAA1 and MYO5B

13. Acyl Coenzyme A Oxidase, EC 1.3.3.6
   (11Z)-eicosenoyl-CoA + O2 -> H2O2 + trans,cis-2,11-eicosadienoyl-CoA  (peroxisome)
   Genes: ACOX3 or ACOX1

14. Enoyl Coenzyme A Hydratase, EC 4.2.1.17
   H2O + trans,cis-2,11-eicosadienoyl-CoA -> 3(S)-hydroxy-11-cis-eicosenoyl-CoA  (peroxisome)
   Genes: HADHA and EHHADH and ECI1 and ECI2

15. 3-Hydroxyacyl Coenzyme A Dehydrogenase, EC 1.1.1.35, 1.1.1.211
   3(S)-hydroxy-11-cis-eicosenoyl-CoA + NAD+ -> 3-oxo-11-cis-eicosenoyl-CoA + H+ + NADH  (peroxisome)
   Genes: ACAA1 and EHHADH and HSD17B4

16. Acetyl Coenzyme A C-Acyltransferase, EC 2.3.1.16
   3-oxo-11-cis-eicosenoyl-CoA + CoA -> acetyl-CoA + oleoyl-CoA  (peroxisome)
   Genes: ACAA1 and MYO5B

17. Acyl Coenzyme A Oxidase, EC 1.3.3.6
   O2 + oleoyl-CoA -> H2O2 + trans,cis-octadeca-2,9-dienoyl-CoA  (peroxisome)
   Genes: ACOX3 or ACOX1

18. Enoyl Coenzyme A Hydratase, EC 4.2.1.17
   H2O + trans,cis-octadeca-2,9-dienoyl-CoA -> (S)-3-hydroxyoleyleoyl-CoA  (peroxisome)
   Genes: HADHA and EHHADH and ECI1 and ECI2

19. 3-Hydroxyacyl Coenzyme A Dehydrogenase, EC 1.1.1.35, 1.1.1.211
   (S)-3-hydroxyoleyleoyl-CoA + NAD+ -> 3-oxooleoyl-CoA + H+ + NADH  (peroxisome)
   Genes: ACAA1 and EHHADH and HSD17B4

20. Acetyl Coenzyme A C-Acyltransferase, EC 2.3.1.16
   3-oxooleoyl-CoA + CoA -> 7-hexadecenoyl-CoA + acetyl-CoA  (peroxisome)
   Genes: ACAA1 and MYO5B

21. Acyl Coenzyme A Oxidase, EC 1.3.3.6
   7-hexadecenoyl-CoA + O2 -> H2O2 + trans,cis-hexadeca-2,7-dienoyl-CoA  (peroxisome)
   Genes: ACOX3 or ACOX1
   Evidence: PMID 1047780, 8973539, 11135616

22. Enoyl Coenzyme A Hydratase, EC 4.2.1.17
   H2O + trans,cis-hexadeca-2,7-dienoyl-CoA -> (S)-3-hydroxy-7-hexadecenoyl-CoA  (peroxisome)
   Genes: HADHA and EHHADH and ECI1 and ECI2
   Evidence: PMID 9920399, 10407780, 9568246, 7923814

23. 3-Hydroxyacyl Coenzyme A Dehydrogenase, EC 1.1.1.35, 1.1.1.211
   (S)-3-hydroxy-7-hexadecenoyl-CoA + NAD+ -> 3-oxo-7-hexadecenoyl-CoA + H+ + NADH  (peroxisome)
   Genes: ACAA1 and EHHADH and HSD17B4
   Evidence: PMID 7923814, 8319713, 11427448, 9920399

24. Acetyl Coenzyme A C-Acyltransferase, EC 2.3.1.16
   3-oxo-7-hexadecenoyl-CoA + CoA -> 5-tetradecenoyl-CoA + acetyl-CoA  (peroxisome)
   Genes: ACAA1 and MYO5B
   Evidence: PMID 7923814, 9920399, 9568246

25. Acyl Coenzyme A Oxidase, EC 1.3.3.6
   5-tetradecenoyl-CoA + O2 -> H2O2 + trans,cis-myristo-2,5-dienoyl-CoA  (peroxisome)
   Genes: ACOX3 or ACOX1
   Evidence: PMID 1047780, 8973539, 11135616

26. Enoyl Coenzyme A Hydratase, EC 4.2.1.17
   H2O + trans,cis-myristo-2,5-dienoyl-CoA -> cis-(3S)-hydroxytetradec-5-enoyl-CoA  (peroxisome)
   Genes: HADHA and EHHADH and ECI1 and ECI2
   Evidence: PMID 9568246, 7923814, 9920399, 10407780

27. 3-Hydroxyacyl Coenzyme A Dehydrogenase, EC 1.1.1.35, 1.1.1.211
   cis-(3S)-hydroxytetradec-5-enoyl-CoA + NAD+ -> 3-oxomyrist-5-enoyl-CoA + H+ + NADH  (peroxisome)
   Genes: ACAA1 and EHHADH and HSD17B4
   Evidence: PMID 8319713, 11427448, 9920399, 7923814

28. Acetyl Coenzyme A C-Acyltransferase, EC 2.3.1.16
   3-oxomyrist-5-enoyl-CoA + CoA -> (3Z)-dodecenoyl-CoA + acetyl-CoA  (peroxisome)
   Genes: ACAA1 and MYO5B
   Evidence: PMID 9920399, 9568246, 7923814

29. HMR_3355, EC 5.3.3.8
   (2E)-dodecenoyl-CoA <-> (3Z)-dodecenoyl-CoA  (peroxisome)
   Genes: HADHA and EHHADH and ECI1 and ECI2
   Evidence: PMID 8486162

30. HMR_3364, EC 1.3.3.6
   O2 + palmitoleoyl-CoA -> H2O2 + trans,cis-hexadeca-2,9-dienoyl-CoA  (peroxisome)
   Genes: ACOX3 or ACOX1
   Evidence: PMID 1047780, 8973539, 11135616

31. HMR_3365, EC 4.2.1.17
   H2O + trans,cis-hexadeca-2,9-dienoyl-CoA -> (S)-3-hydroxypalmitoleoyl-CoA  (peroxisome)
   Genes: HADHA and EHHADH and ECI1 and ECI2
   Evidence: PMID 9920399, 10407780, 9568246, 7923814

32. HMR_3367, EC 1.1.1.35, 1.1.1.211
   (S)-3-hydroxypalmitoleoyl-CoA + NAD+ -> 3-oxopalmitoleoyl-CoA + H+ + NADH  (peroxisome)
   Genes: ACAA1 and EHHADH and HSD17B4
   Evidence: PMID 7923814, 8319713, 11427448, 9920399

33. HMR_3368, EC 2.3.1.16
   3-oxopalmitoleoyl-CoA + CoA -> (7Z)-tetradecenoyl-CoA + acetyl-CoA  (peroxisome)
   Genes: ACAA1 and MYO5B
   Evidence: PMID 7923814, 9920399, 9568246

34. HMR_3369, EC 1.3.3.6
   (7Z)-tetradecenoyl-CoA + O2 -> H2O2 + trans,cis-myristo-2,7-dienoyl-CoA  (peroxisome)
   Genes: ACOX3 or ACOX1
   Evidence: PMID 1047780, 8973539, 11135616

35. HMR_3370, EC 4.2.1.17
   H2O + trans,cis-myristo-2,7-dienoyl-CoA -> cis-(3S)-hydroxytetradec-7-enoyl-CoA  (peroxisome)
   Genes: HADHA and EHHADH and ECI1 and ECI2
   Evidence: PMID 9568246, 7923814, 9920399, 10407780

36. HMR_3372, EC 1.1.1.35, 1.1.1.211
   cis-(3S)-hydroxytetradec-7-enoyl-CoA + NAD+ -> 3-oxomyrist-7-enoyl-CoA + H+ + NADH  (peroxisome)
   Genes: ACAA1 and EHHADH and HSD17B4
   Evidence: PMID 8319713, 11427448, 9920399, 7923814

37. HMR_3373, EC 2.3.1.16
   3-oxomyrist-7-enoyl-CoA + CoA -> (5Z)-dodecenoyl-CoA + acetyl-CoA  (peroxisome)
   Genes: ACAA1 and MYO5B
   Evidence: PMID 9920399, 9568246, 7923814

38. HMR_3375, EC 5.3.3.8
   (2E)-dodecenoyl-CoA <-> (5Z)-dodecenoyl-CoA  (peroxisome)
   Genes: HADHA and EHHADH and ECI1 and ECI2